Path2Models BMID000000142570: Butirosin and neomycin biosynthesis
Organism: Pseudomonas putida (strain DOT-T1E)
3 reactions and 3 genes.
The model assigns no subsystems; reactions are grouped by the KEGG pathway of their KEGG reaction, so a group may be only a fragment of its pathway. Arrows are two-way because the pipeline did not curate directions.

1. ATP:D-glucose 6-phosphotransferase (MNXR2720_i), EC 2.7.1.1, 2.7.1.2
   H(+) + beta-D-glucose 6-phosphate(2-) + ADP <=> ATP + D-glucopyranose  (intracellular)
   Genes: T1E_1988
   KEGG R00299

2. FMNH2:NADP+ oxidoreductase (MNXR55424_i), EC 1.5.1.-, 1.5.1.29, 1.5.1.38, 1.5.1.39
   2 H(+) + flavin mononucleotide + NADPH <=> FMNH2 + NADP(+)  (intracellular)
   Genes: T1E_2981 or T1E_4829
   KEGG R05706

3. FMNH2:NAD+ oxidoreductase (MNXR55427_i), EC 1.5.1.-, 1.5.1.29, 1.5.1.39, 1.5.1.41, 1.5.1.42
   2 H(+) + NADH(2-) + flavin mononucleotide <=> FMNH2 + NAD(+)  (intracellular)
   Genes: T1E_2981 or T1E_4829
   KEGG R05705